Shewanella_sp_NWS_MAG_00001_testmultiplegenomes (TheMEMOLab/SalmonMicrobialGenomeAtlas_SMGA): Phenylalanine metabolism
Organism: an organism or community that the file does not name
13 reactions and 16 genes.

- D-Erythrose 4-phosphate + H2O + Phosphoenolpyruvate -> 2-Dehydro-3-deoxy-D-arabino-heptonate 7-phosphate + phosphate in the cytosol. 3-deoxy-D-arabino-heptulosonate 7-phosphate synthetase (EC 2.5.1.54), encoded by Shewanella_sp._NWS_MAG_00001__testmultiplegenomes.RAST.CDS.922 or Shewanella_sp._NWS_MAG_00001__testmultiplegenomes.RAST.CDS.1297 or Shewanella_sp._NWS_MAG_00001__testmultiplegenomes.RAST.CDS.169 or Shewanella_sp._NWS_MAG_00001__testmultiplegenomes.RAST.CDS.2629.
- 2-Dehydro-3-deoxy-D-arabino-heptonate 7-phosphate -> 3-Dehydroquinate + phosphate in the cytosol. 3-dehydroquinate synthase (EC 4.2.3.4), encoded by Shewanella_sp._NWS_MAG_00001__testmultiplegenomes.RAST.CDS.1235.
- 3-Dehydroquinate -> 3-Dehydroshikimate + H2O in the cytosol. 3-dehydroquinate dehydratase, irreversible (EC 4.2.1.10), encoded by Shewanella_sp._NWS_MAG_00001__testmultiplegenomes.RAST.CDS.2455.
- 3-Dehydroshikimate + H+ + NADPH <-> NADP+ + Shikimate in the cytosol. shikimate dehydrogenase (EC 1.1.1.25, 1.1.1.282), encoded by Shewanella_sp._NWS_MAG_00001__testmultiplegenomes.RAST.CDS.2140.
- ATP + Shikimate -> ADP + H+ + Shikimate 5-phosphate in the cytosol. shikimate kinase (EC 2.7.1.71), encoded by Shewanella_sp._NWS_MAG_00001__testmultiplegenomes.RAST.CDS.1236.
- Phosphoenolpyruvate + Shikimate 5-phosphate <-> 5-O-(1-Carboxyvinyl)-3-phosphoshikimate + phosphate in the cytosol. 3-phosphoshikimate 1-carboxyvinyltransferase (EC 2.5.1.19), encoded by Shewanella_sp._NWS_MAG_00001__testmultiplegenomes.RAST.CDS.2628 or Shewanella_sp._NWS_MAG_00001__testmultiplegenomes.RAST.CDS.2974.
- 5-O-(1-Carboxyvinyl)-3-phosphoshikimate -> chorismate + phosphate in the cytosol. chorismate synthase (EC 4.2.3.5), encoded by Shewanella_sp._NWS_MAG_00001__testmultiplegenomes.RAST.CDS.2606.
- chorismate -> Prephenate in the cytosol. chorismate mutase (EC 5.4.99.5), encoded by (Shewanella_sp._NWS_MAG_00001__testmultiplegenomes.RAST.CDS.2628 or Shewanella_sp._NWS_MAG_00001__testmultiplegenomes.RAST.CDS.2431) or Shewanella_sp._NWS_MAG_00001__testmultiplegenomes.RAST.CDS.2431.
- H+ + Prephenate -> CO2 + H2O + keto-phenylpyruvate in the cytosol. prephenate dehydratase (EC 4.2.1.51, 4.2.1.91), encoded by (Shewanella_sp._NWS_MAG_00001__testmultiplegenomes.RAST.CDS.2431 or Shewanella_sp._NWS_MAG_00001__testmultiplegenomes.RAST.CDS.2628) or Shewanella_sp._NWS_MAG_00001__testmultiplegenomes.RAST.CDS.2431.
- 2-Oxoglutarate + L-phenylalanine <-> L-glutamate + keto-phenylpyruvate in the cytosol. Phenylalanine Transaminase (EC 2.6.1.1, 2.6.1.5, 2.6.1.57), encoded by Shewanella_sp._NWS_MAG_00001__testmultiplegenomes.RAST.CDS.486 or Shewanella_sp._NWS_MAG_00001__testmultiplegenomes.RAST.CDS.2975.
- O2 + keto-phenylpyruvate -> 2-Hydroxyphenylacetate + CO2 in the cytosol. Phenylpyruvate:Oxygen Oxidoreductase (Hydroxylating, Decarboxylating) (EC 1.13.11.27), encoded by Shewanella_sp._NWS_MAG_00001__testmultiplegenomes.RAST.CDS.2535.
- O2 + L-phenylalanine + 5,6,7,8-tetrahydrobiopterin -> 6,7-dihydrobiopterin + H2O + L-tyrosine in the cytosol. L-Phenylalanine,tetrahydrobiopterin:oxygen oxidoreductase, encoded by Shewanella_sp._NWS_MAG_00001__testmultiplegenomes.RAST.CDS.2380.
- O2 + L-phenylalanine + 5,6,7,8-tetrahydrobiopterin -> 4a-hydroxytetrahydrobiopterin + L-tyrosine in the cytosol. L-Phenylalanine, Tetrahydrobiopterin:Oxygen Oxidoreductase (4-Hydroxylating), encoded by Shewanella_sp._NWS_MAG_00001__testmultiplegenomes.RAST.CDS.2380.